Glyoxylate and dicarboxylate metabolism in Pseudomonas putida KT2440
Subsystem of RA3 (SystemsBioinformatics/pub-data), a genome-scale metabolic model of Pseudomonas putida KT2440. It holds 17 reactions and 51 genes.

reaction | equation | compartment | EC | gene rule | PMID
R00009: hydrogen-peroxide:hydrogen-peroxide oxidoreductase | 2 Hydrogen peroxide <=> 2 H2O + Oxygen | system | 1.11.1.6, 1.11.1.21 | PP_0481 or PP_0115 or PP_2887 | -
R00021: L-glutamate:ferredoxin oxidoreductase (transaminating) | 2 L-Glutamate + 2 Oxidized ferredoxin <=> 2-Oxoglutarate + L-Glutamine + 2 H+ + 2 Reduced ferredoxin | system | 1.4.7.1 | PP_5076 or PP_1060 or PP_0269 | -
R00470: 4-hydroxy-2-oxoglutarate glyoxylate-lyase (pyruvate-forming) | 4-Hydroxy-2-oxoglutarate <=> Pyruvate + Glyoxylate | system | 4.1.3.16, 4.1.3.42 | PP_1024 | -
R00013: glyoxylate carboxy-lyase (dimerizing; tartronate-semialdehyde-forming) | 2 Glyoxylate <=> CO2 + 2-Hydroxy-3-oxopropanoate | system | 4.1.1.47 | PP_4297 | -
R01394: hydroxypyruvate aldose-ketose-isomerase | Hydroxypyruvate <=> 2-Hydroxy-3-oxopropanoate | system | 5.3.1.22 | PP_4298 | -
R01745: (R)-Glycerate:NAD+ oxidoreductase | NAD+ + D-Glycerate <=> NADH + H+ + 2-Hydroxy-3-oxopropanoate | system | 1.1.1.60 | PP_4299 or PP_1143 | -
R01747: (R)-Glycerate:NADP+ oxidoreductase | NADP+ + D-Glycerate <=> NADPH + H+ + 2-Hydroxy-3-oxopropanoate | system | 1.1.1.60 | PP_4299 or PP_1143 | -
R00465: glycolate:NADP+ oxidoreductase | NADP+ + Glycolate <=> NADPH + Glyoxylate + H+ | system | 1.1.1.79 | PP_3225 or PP_4589 | -
R00475: glycolate:oxygen 2-oxidoreductase | Oxygen + Glycolate <=> Hydrogen peroxide + Glyoxylate | system | 1.1.3.15 | PP_3745 or PP_5154 or PP_4737 or PP_4493 or PP_3746 or PP_3747 | -
R00479: isocitrate glyoxylate-lyase (succinate-forming) | Isocitrate <=> Succinate + Glyoxylate | system | 4.1.3.1 | PP_4116 | -
R00717: Glycolate:NAD+ oxidoreductase | NAD+ + Glycolate <=> NADH + Glyoxylate + H+ | system | 1.1.1.26, 1.1.1.29 | PP_1261 or PP_4316 or PP_0762 or PP_2533 | -
R00944: 10-Formyltetrahydrofolate amidohydrolase | H2O + 10-Formyltetrahydrofolate <=> Formate + Tetrahydrofolate | system | 3.5.1.10 | PP_1367 or PP_1943 or PP_0327 | -
R00519: formate:NAD+ oxidoreductase | NAD+ + Formate <=> NADH + CO2 + H+ | system | 1.2.1.2 | PP_0490 or PP_0491 | -
R01221: glycine synthase; | NAD+ + Glycine + Tetrahydrofolate <=> NADH + CO2 + Ammonia + H+ + 5,10-Methylenetetrahydrofolate | system | 1.4.4.2, 1.8.1.4, 2.1.2.10 | PP_0988 or PP_5192 or PP_2151 or PP_4187 or PP_5366 or PP_4404 or PP_0986 or PP_5194 | -
R01333: glycolaldehyde:NAD+ oxidoreductase | H2O + NAD+ + Glycolaldehyde <=> NADH + H+ + Glycolate | system | 1.2.1.21 | PP_5258 | -
R01334: 2-Phosphoglycolate phosphohydrolase | H2O + 2-Phosphoglycolate <=> Orthophosphate + Glycolate | system | 3.1.3.18 | PP_0416 or PP_1907 | -
R01977: (R)-3-Hydroxybutanoyl-CoA:NADP+ oxidoreductase | NADP+ + (R)-3-Hydroxybutanoyl-CoA <=> NADPH + H+ + Acetoacetyl-CoA | system | 1.1.1.36 | PP_1914 or PP_2783 or PP_1946 or PP_1953 or PP_1852 or PP_3926 or PP_3073 or PP_0581 or PP_2002 or PP_2784 or PP_1951 | -